A KEGG organism pathway
Organism: Paenibacillus polymyxa M1 (Prokaryotes > Bacteria > Bacilli > Paenibacillus)
Projected from a reference pathway through KEGG orthologs, so not all of it need apply to this organism.

Reaction sequence 1:
1. D-Fructose 6-phosphate => D-Glucosamine 6-phosphate. L-Glutamine + D-Fructose 6-phosphate <=> L-Glutamate + D-Glucosamine 6-phosphate (R00768, EC 2.6.1.16). Catalysed by glutamine---fructose-6-phosphate transaminase (isomerizing): glmS (PPM_4407).
2. D-Glucosamine 6-phosphate => alpha-D-Glucosamine 1-phosphate. alpha-D-Glucosamine 1-phosphate <=> D-Glucosamine 6-phosphate (R02060, EC 5.4.2.10). Catalysed by phosphoglucosamine mutase: glmM (PPM_4408).
3. alpha-D-Glucosamine 1-phosphate => N-Acetyl-alpha-D-glucosamine 1-phosphate. Acetyl-CoA + alpha-D-Glucosamine 1-phosphate <=> CoA + N-Acetyl-alpha-D-glucosamine 1-phosphate (R05332, EC 2.3.1.157). Catalysed by bifunctional UDP-N-acetylglucosamine pyrophosphorylase / glucosamine-1-phosphate N-acetyltransferase: gcaD (PPM_0033).
4. N-Acetyl-alpha-D-glucosamine 1-phosphate => UDP-N-acetyl-alpha-D-glucosamine. UTP + N-Acetyl-alpha-D-glucosamine 1-phosphate <=> Diphosphate + UDP-N-acetyl-alpha-D-glucosamine (R00416, EC 2.7.7.23). Catalysed by bifunctional UDP-N-acetylglucosamine pyrophosphorylase / glucosamine-1-phosphate N-acetyltransferase: gcaD.
5. UDP-N-acetyl-alpha-D-glucosamine => UDP-N-acetyl-3-(1-carboxyvinyl)-D-glucosamine. Phosphoenolpyruvate + UDP-N-acetyl-alpha-D-glucosamine <=> UDP-N-acetyl-3-(1-carboxyvinyl)-D-glucosamine + Orthophosphate (R00660, EC 2.5.1.7). Catalysed by UDP-N-acetylglucosamine 1-carboxyvinyltransferase: murZ (PPM_0134), murA3 (PPM_3353), murA5 (PPM_4612).
6. UDP-N-acetyl-3-(1-carboxyvinyl)-D-glucosamine => UDP-N-acetylmuramate. UDP-N-acetylmuramate + NAD+ <=> UDP-N-acetyl-3-(1-carboxyvinyl)-D-glucosamine + NADH + H+ (R03191, EC 1.3.1.98). Catalysed by UDP-N-acetylmuramate dehydrogenase: murB (PPM_3354). Alternatively: UDP-N-acetylmuramate + NADP+ <=> UDP-N-acetyl-3-(1-carboxyvinyl)-D-glucosamine + NADPH + H+ (R03192, EC 1.3.1.98). Catalysed by UDP-N-acetylmuramate dehydrogenase: murB.

Reaction sequence 2:
1. D-Glucose 1-phosphate => dTDP-glucose. dTTP + D-Glucose 1-phosphate <=> Diphosphate + dTDP-glucose (R02328, EC 2.7.7.24). Catalysed by glucose-1-phosphate thymidylyltransferase: rfbA1 (PPM_4042), rfbA3 (PPM_4499).
2. dTDP-glucose => dTDP-4-oxo-6-deoxy-D-glucose. dTDP-glucose <=> dTDP-4-oxo-6-deoxy-D-glucose + H2O (R06513, EC 4.2.1.46). Catalysed by dTDP-glucose 4,6-dehydratase: spsJ (PPM_4497).
3. dTDP-4-oxo-6-deoxy-D-glucose <=> dTDP-4-dehydro-beta-L-rhamnose (R06514, EC 5.1.3.13). Catalysed by dTDP-4-dehydrorhamnose 3,5-epimerase: rmlC (PPM_4498), rfbC3 (PPM_4565).
4. dTDP-4-dehydro-beta-L-rhamnose => dTDP-L-rhamnose. dTDP-L-rhamnose + NADP+ <=> dTDP-4-dehydro-beta-L-rhamnose + NADPH + H+ (R02777, EC 1.1.1.133). Catalysed by dTDP-4-dehydrorhamnose reductase: wcgU (PPM_4032), rfbD (PPM_4496).

Reaction sequence 3:
1. alpha-D-Glucose => alpha-D-Glucose 6-phosphate. ATP + alpha-D-Glucose <=> ADP + alpha-D-Glucose 6-phosphate (R01786, EC 2.7.1.2). Catalysed by glucokinase: glcK1 (PPM_0161), glcK3 (PPM_0369).
2. alpha-D-Glucose 6-phosphate => D-Glucose 1-phosphate. D-Glucose 1-phosphate <=> alpha-D-Glucose 6-phosphate (R00959, EC 5.4.2.2). Catalysed by phosphoglucomutase: manB1 (PPM_4603).
3. D-Glucose 1-phosphate => UDP-glucose. UTP + D-Glucose 1-phosphate <=> Diphosphate + UDP-glucose (R00289, EC 2.7.7.9). Catalysed by UTP--glucose-1-phosphate uridylyltransferase: yngB (PPM_0349), gtaB1 (PPM_1093), gtaB3 (PPM_4510).

Reaction sequence 4:
1. alpha-D-Galactose => alpha-D-Galactose 1-phosphate. ATP + alpha-D-Galactose <=> ADP + alpha-D-Galactose 1-phosphate (R01092, EC 2.7.1.6). Catalysed by galactokinase: galK1 (PPM_0996), galK3 (PPM_3804).
2. alpha-D-Galactose 1-phosphate => UDP-alpha-D-galactose. UDP-glucose + alpha-D-Galactose 1-phosphate <=> D-Glucose 1-phosphate + UDP-alpha-D-galactose (R00955, EC 2.7.7.12). Catalysed by UDPglucose--hexose-1-phosphate uridylyltransferase: galT (PPM_3802).

Reaction sequence 5:
1. GDP-mannose => GDP-4-dehydro-6-deoxy-D-mannose. GDP-mannose <=> GDP-4-dehydro-6-deoxy-D-mannose + H2O (R00888, EC 4.2.1.47). Catalysed by GDPmannose 4,6-dehydratase: gmd (PPM_1115).
2. GDP-4-dehydro-6-deoxy-D-mannose => GDP-L-fucose. GDP-L-fucose + NADP+ <=> GDP-4-dehydro-6-deoxy-D-mannose + NADPH + H+ (R05692, EC 1.1.1.271). Catalysed by GDP-L-fucose synthase: wcaG (PPM_1114).

Reaction sequence 6 (genes listed for only part of it):
1. D-Fructose 6-phosphate <=> D-Mannose 6-phosphate. D-Mannose 6-phosphate <=> D-Fructose 6-phosphate (R00772, EC 5.3.1.8). Catalysed by mannose-6-phosphate isomerase: manA1 (PPM_1325).
2. D-Mannose 6-phosphate => D-Mannose 1-phosphate. Reaction R01818. No gene is listed for this step.
3. D-Mannose 1-phosphate => GDP-mannose. GTP + D-Mannose 1-phosphate <=> Diphosphate + GDP-mannose (R00885, EC 2.7.7.13). Catalysed by mannose-1-phosphate guanylyltransferase: manC1 (PPM_1106), manC3 (PPM_2201), manC5 (PPM_3935).
4. GDP-mannose => GDP-4-dehydro-6-deoxy-D-mannose. Reaction R00888 (gmd), as in step 1 of reaction sequence 5.
5. GDP-4-dehydro-6-deoxy-D-mannose => GDP-4-amino-4,6-dideoxy-alpha-D-mannose. Reaction R10460. No gene is listed for this step.

Reaction sequence 7 (genes listed for only part of it):
1. D-Glucose 1-phosphate => CDP-glucose. CTP + D-Glucose 1-phosphate <=> Diphosphate + CDP-glucose (R00956, EC 2.7.7.33). Catalysed by glucose-1-phosphate cytidylyltransferase: rfbF (PPM_4568).
2. CDP-glucose => CDP-4-dehydro-6-deoxy-D-glucose. CDP-glucose <=> CDP-4-dehydro-6-deoxy-D-glucose + H2O (R02426, EC 4.2.1.45). Catalysed by CDP-glucose 4,6-dehydratase: ddhB (PPM_4567).
3. CDP-4-dehydro-6-deoxy-D-glucose => CDP-4-dehydro-3,6-dideoxy-D-glucose. Reaction R03391 or R03392. No gene is listed for this step.
4. CDP-4-dehydro-3,6-dideoxy-D-glucose => CDP-abequose. Reaction R08711. No gene is listed for this step.

Further reactions:
dTDP-3,4-dioxo-2,6-dideoxy-D-glucose => dTDP-4-oxo-2,6-dideoxy-D-glucose. dTDP-3,4-dioxo-2,6-dideoxy-D-glucose + NADPH + H+ <=> dTDP-4-oxo-2,6-dideoxy-D-glucose + NADP+ (R05526, EC 1.1.1.384). Catalysed by dTDP-3,4-didehydro-2,6-dideoxy-alpha-D-glucose 3-reductase: gfo1 (PPM_3988).
UDP-N-acetyl-alpha-D-glucosamine => UDP-N-acetyl-2-amino-2-deoxy-D-glucuronate. UDP-N-acetyl-alpha-D-glucosamine + 2 NAD+ + H2O <=> UDP-N-acetyl-2-amino-2-deoxy-D-glucuronate + 2 NADH + 2 H+ (R00421, EC 1.1.1.136). Catalysed by UDP-N-acetyl-D-glucosamine dehydrogenase: wecC (PPM_3970).
UDP-glucose => UDP-glucuronate. UDP-glucose + H2O + 2 NAD+ <=> UDP-glucuronate + 2 NADH + 2 H+ (R00286, EC 1.1.1.22). Catalysed by UDPglucose 6-dehydrogenase: ugdH (PPM_1104), tuaD (PPM_1122).
UDP-N-acetyl-alpha-D-glucosamine <=> UDP-N-acetyl-D-mannosamine (R00420, EC 5.1.3.14). Catalysed by UDP-N-acetylglucosamine 2-epimerase (non-hydrolysing): capG (PPM_4034), mnaA (PPM_4625).
UDP-glucose <=> UDP-alpha-D-galactose (R00291, EC 5.1.3.2). Catalysed by UDP-glucose 4-epimerase: galE1 (PPM_3803), galE3 (PPM_4026).
D-Glucose 1-phosphate => ADP-glucose. ATP + D-Glucose 1-phosphate <=> Diphosphate + ADP-glucose (R00948, EC 2.7.7.27). Catalysed by glucose-1-phosphate adenylyltransferase: glgC1 (PPM_2069), glgD (PPM_2070), glgC3 (PPM_2583).
alpha-D-Glucose 6-phosphate <=> D-Fructose 6-phosphate (R13199, EC 5.3.1.9). Catalysed by glucose-6-phosphate isomerase: pgi (PPM_1243).
D-Fructose => D-Fructose 6-phosphate. ATP + D-Fructose <=> ADP + D-Fructose 6-phosphate (R00760, EC 2.7.1.4). Catalysed by fructokinase: ydhR (PPM_1372).

This pathway is Biosynthesis of nucleotide sugars - Paenibacillus polymyxa M1.
KEGG pathway ppo01250
Class: Pathway map

Modules complete in this genome:
UDP-Glc biosynthesis, Glc => UDP-Glc (M00549)
UDP-Gal biosynthesis, Gal => UDP-Gal (M00554)
dTDP-L-Rha biosynthesis, Glc-1P => dTDP-L-Rha (M00793)
UDP-GlcNAc biosynthesis, prokaryotes, Fru-6P => UDP-GlcNAc (M00909)
UDP-MurNAc biosynthesis, Fru-6P => UDP-MurNAc (M00995)
GDP-L-Fuc biosynthesis, GDP-Man => GDP-L-Fuc (M01016)
